One subsystem of AGORA2 Enterococcus faecalis ERV25, a genome-scale metabolic model of Enterococcus faecalis ERV25, version 2.01: 10 reactions and 18 genes.

1. 2-dehydro-3-deoxy-6-phosphogalactonate aldolase, EC 4.1.2.21
   2-Dehydro-3-deoxy-D-galactonate 6-phosphate ⇌ Glyceraldehyde 3-phosphate + Pyruvate  (cytosol)
   Genes: HMPREF1331_RS17235 or WP_002372599.1

2. Tagatose-bisphosphate aldolase, EC 4.1.2.40
   D-Tagatose 1,6-biphosphate ⇌ Dihydroxyacetone phosphate + Glyceraldehyde 3-phosphate  (cytosol)
   Genes: HMPREF1331_RS06305 or HMPREF1331_RS14420

3. galactose-6-phosphate isomerase, EC 5.3.1.26
   6-Phospho-D-galactose ⇌ D-Tagatose 6-phosphate  (cytosol)
   Genes: HMPREF1331_RS06170 or HMPREF1331_RS06175

4. 3-Ketolactose galactohydrolase
   3-Ketolactose + H2O ⇌ 3-Keto-beta-D-galactose + beta D-glucose  (cytosol)
   Genes: HMPREF1331_RS06315 or WP_033634733.1

5. b-galactosidase, EC 3.2.1.23
   H2O + Lactose → D-Galactose + D-glucose  (cytosol)
   Genes: (HMPREF1331_RS06315 or WP_033634733.1) or (WP_033634733.1 or HMPREF1331_RS06315)

6. Galactokinase, EC 2.7.1.6
   ATP + D-Galactose → ADP + D-galactopyranose 1-phosphate + H+  (cytosol)
   Genes: HMPREF1331_RS16080 or WP_002382071.1

7. Galactose-1-Phosphate Uridylyltransferase, EC 2.7.7.10, 2.7.7.64
   D-galactopyranose 1-phosphate + H+ + UTP ⇌ Diphosphate + UDP-D-galactose(2-)  (cytosol)
   Genes: WP_002415968.1 or HMPREF1331_RS05125 or WP_025187501.1 or HMPREF1331_RS10175

8. UDPglucose 4-Epimerase, EC 5.1.3.2
   UDPglucose ⇌ UDP-D-galactose(2-)  (cytosol)
   Genes: HMPREF1331_RS15075 or HMPREF1331_RS04870

9. UDPglucose-Hexose-1-Phosphate Uridylyltransferase, EC 2.7.7.12
   D-galactopyranose 1-phosphate + UDPglucose ⇌ D-Glucose 1-phosphate + UDP-D-galactose(2-)  (cytosol)

10. UTP-Glucose-1-Phosphate Uridylyltransferase, EC 2.7.7.9
   D-Glucose 1-phosphate + H+ + UTP ⇌ Diphosphate + UDPglucose  (cytosol)
   Genes: HMPREF1331_RS06590 or WP_002357314.1

Genes: HMPREF1331_RS17235, WP_002372599.1, HMPREF1331_RS06170, HMPREF1331_RS06175, HMPREF1331_RS16080, WP_002382071.1, WP_002415968.1, HMPREF1331_RS05125, WP_025187501.1, HMPREF1331_RS10175, HMPREF1331_RS06590, WP_002357314.1, HMPREF1331_RS06315, WP_033634733.1, HMPREF1331_RS06305, HMPREF1331_RS14420, HMPREF1331_RS15075, HMPREF1331_RS04870

Subsystem: Galactose metabolism